One subsystem of Path2Models BMID000000140538, a genome-scale metabolic model of Pediococcus pentosaceus (strain ATCC 25745 / 183-1w): 3 reactions and 1 gene.
The model assigns no subsystems; reactions are grouped by the KEGG pathway of their KEGG reaction, so a group may be only a fragment of its pathway. Arrows are two-way because the pipeline did not curate directions.

1. R05657, EC 2.1.1.-
   1-phenanthrol + CH3-R ⇌ L-argininium(1+) + 1-methoxyphenanthrene  (intracellular)
   Genes: rlmD [PEPE_1732]

2. R09180, EC 2.1.1.-
   CH3-R + 1-Hydroxy-6-methoxypyrene ⇌ 1,6-Dimethoxypyrene + L-argininium(1+)  (intracellular)
   Genes: rlmD [PEPE_1732]

3. R09177, EC 2.1.1.-
   H(+) + S-adenosyl-L-homocysteine + 1-Methoxypyrene ⇌ S-adenosyl-L-methionine + 1-Hydroxypyrene  (intracellular)
   Genes: rlmD [PEPE_1732]

Subsystem: Polycyclic aromatic hydrocarbon degradation